One subsystem of SRR9205933.asm1 (Gibbons-Lab/2021_microbiome_course_data), a genome-scale metabolic model of an organism or community that the file does not name: 201 reactions and 77 genes (part 1 of 2).
The model file names no subsystems; reactions are grouped by the subsystem or pathway that their identifiers have in BiGG, VMH, KEGG or MetaCyc, so a group may be only a fragment of its pathway.

1. 1,2 diacylglycerol transport via flipping (periplasm to cytoplasm, n-C12:0)
   1,2-Diacyl-sn-glycerol (didodecanoyl, n-C12:0) [periplasm] -> 1,2-Diacyl-sn-glycerol (didodecanoyl, n-C12:0) [cytosol]

2. 1,2 diacylglycerol transport via flipping (periplasm to cytoplasm, n-C14:0)
   1,2-Diacyl-sn-glycerol (ditetradecanoyl, n-C14:0) [periplasm] -> 1,2-Diacyl-sn-glycerol (ditetradecanoyl, n-C14:0) [cytosol]

3. 1,2 diacylglycerol transport via flipping (periplasm to cytoplasm, n-C14:1)
   1,2-Diacyl-sn-glycerol (ditetradec-7-enoyl, n-C14:1) [periplasm] -> 1,2-Diacyl-sn-glycerol (ditetradec-7-enoyl, n-C14:1) [cytosol]

4. 1,2 diacylglycerol transport via flipping (periplasm to cytoplasm, n-C16:0)
   1,2-Diacyl-sn-glycerol (dihexadecanoyl, n-C16:0) [periplasm] -> 1,2-Diacyl-sn-glycerol (dihexadecanoyl, n-C16:0) [cytosol]

5. 1,2 diacylglycerol transport via flipping (periplasm to cytoplasm, n-C16:1)
   1,2-Diacyl-sn-glycerol (dihexadec-9-enoyl, n-C16:1) [periplasm] -> 1,2-Diacyl-sn-glycerol (dihexadec-9-enoyl, n-C16:1) [cytosol]

6. 1,2 diacylglycerol transport via flipping (periplasm to cytoplasm, n-C18:0)
   1,2-Diacyl-sn-glycerol (dioctadecanoyl, n-C18:0) [periplasm] -> 1,2-Diacyl-sn-glycerol (dioctadecanoyl, n-C18:0) [cytosol]

7. 1,2 diacylglycerol transport via flipping (periplasm to cytoplasm, n-C18:1)
   1,2-Diacyl-sn-glycerol (dioctadec-11-enoyl, n-C18:1) [periplasm] -> 1,2-Diacyl-sn-glycerol (dioctadec-11-enoyl, n-C18:1) [cytosol]

8. 2 5 diketo D gluconate transport via proton symport  reversible  periplasm
   2,5-diketo-D-gluconate [periplasm] + H+ [periplasm] -> 2,5-diketo-D-gluconate [cytosol] + H+ [cytosol]

9. 2-Acyl-sn-glycero-3-phosphatidate (n-C14:1) transporter via facilitated diffusion (periplasm)
   2-tetradec-7-enoyl-sn-glycerol 3-phosphate [periplasm] -> 2-tetradec-7-enoyl-sn-glycerol 3-phosphate [cytosol]

10. 2-Acyl-sn-glycero-3-phosphoethanolamine (n-C12:0) transporter via facilitated diffusion (periplasm)
   2-Acyl-sn-glycero-3-phosphoethanolamine (n-C12:0) [periplasm] -> 2-Acyl-sn-glycero-3-phosphoethanolamine (n-C12:0) [cytosol]

11. 2-Acyl-sn-glycero-3-phosphoethanolamine (n-C14:0) transporter via facilitated diffusion (periplasm)
   2-Acyl-sn-glycero-3-phosphoethanolamine (n-C14:0) [periplasm] -> 2-Acyl-sn-glycero-3-phosphoethanolamine (n-C14:0) [cytosol]

12. 2-Acyl-sn-glycero-3-phosphoethanolamine (n-C14:1) transporter via facilitated diffusion (periplasm)
   2-Acyl-sn-glycero-3-phosphoethanolamine (n-C14:1) [periplasm] -> 2-Acyl-sn-glycero-3-phosphoethanolamine (n-C14:1) [cytosol]

13. 2-Acyl-sn-glycero-3-phosphoethanolamine (n-C16:0) transporter via facilitated diffusion (periplasm)
   2-Acyl-sn-glycero-3-phosphoethanolamine (n-C16:0) [periplasm] -> 2-Acyl-sn-glycero-3-phosphoethanolamine (n-C16:0) [cytosol]

14. 2-Acyl-sn-glycero-3-phosphoethanolamine (n-C16:1) transporter via facilitated diffusion (periplasm)
   2-Acyl-sn-glycero-3-phosphoethanolamine (n-C16:1) [periplasm] -> 2-Acyl-sn-glycero-3-phosphoethanolamine (n-C16:1) [cytosol]

15. 2-Acyl-sn-glycero-3-phosphoethanolamine (n-C18:1) transporter via facilitated diffusion (periplasm)
   2-Acyl-sn-glycero-3-phosphoethanolamine (n-C18:1) [periplasm] -> 2-Acyl-sn-glycero-3-phosphoethanolamine (n-C18:1) [cytosol]

16. 2-Acyl-sn-glycero-3-phosphoglycerol (n-C12:0) transporter via facilitated diffusion (periplasm)
   2-Acyl-sn-glycero-3-phosphoglycerol (n-C12:0) [periplasm] -> 2-Acyl-sn-glycero-3-phosphoglycerol (n-C12:0) [cytosol]

17. 2-Acyl-sn-glycero-3-phosphoglycerol (n-C14:0) transporter via facilitated diffusion (periplasm)
   2-Acyl-sn-glycero-3-phosphoglycerol (n-C14:0) [periplasm] -> 2-Acyl-sn-glycero-3-phosphoglycerol (n-C14:0) [cytosol]

18. 2-Acyl-sn-glycero-3-phosphoglycerol (n-C14:1) transporter via facilitated diffusion (periplasm)
   2-Acyl-sn-glycero-3-phosphoglycerol (n-C14:1) [periplasm] -> 2-Acyl-sn-glycero-3-phosphoglycerol (n-C14:1) [cytosol]

19. 2-Acyl-sn-glycero-3-phosphoglycerol (n-C16:1) transporter via facilitated diffusion (periplasm)
   2-Acyl-sn-glycero-3-phosphoglycerol (n-C16:1) [periplasm] -> 2-Acyl-sn-glycero-3-phosphoglycerol (n-C16:1) [cytosol]

20. 2-Acyl-sn-glycero-3-phosphoglycerol (n-C18:0) transporter via facilitated diffusion (periplasm)
   2-Acyl-sn-glycero-3-phosphoglycerol (n-C18:0) [periplasm] -> 2-Acyl-sn-glycero-3-phosphoglycerol (n-C18:0) [cytosol]

21. 2-Acyl-sn-glycero-3-phosphoglycerol (n-C18:1) transporter via facilitated diffusion (periplasm)
   2-Acyl-sn-glycero-3-phosphoglycerol (n-C18:1) [periplasm] -> 2-Acyl-sn-glycero-3-phosphoglycerol (n-C18:1) [cytosol]

22. 2 ketogluconate transporter
   2-Dehydro-D-gluconate [periplasm] + H+ [periplasm] -> 2-Dehydro-D-gluconate [cytosol] + H+ [cytosol]

23. 4 Oxopentanoate transport via Na symport
   4 Oxopentanoate [periplasm] + Sodium [periplasm] -> 4 Oxopentanoate [cytosol] + Sodium [cytosol]

24. N-Acetyl-D-glucosamine transport via PEP:Pyr PTS  (periplasm)
   N-Acetyl-D-glucosamine [periplasm] + Phosphoenolpyruvate [cytosol] -> N-Acetyl-D-glucosamine 6-phosphate [cytosol] + Pyruvate [cytosol]
   Genes: k141_65_2

25. Adenosine transport in via proton symport (periplasm)
   Adenosine [periplasm] + H+ [periplasm] -> Adenosine [cytosol] + H+ [cytosol]
   Genes: k141_13_166

26. AEP transport via ABC system periplasm
   2-Aminoethylphosphonate [periplasm] + ATP [cytosol] + H2O [cytosol] -> 2-Aminoethylphosphonate [cytosol] + ADP [cytosol] + H+ [cytosol] + Phosphate [cytosol]
   Genes: k141_26_37

27. L-alanine transport via ABC system (periplasm)
   L-Alanine [periplasm] + ATP [cytosol] + H2O [cytosol] -> ADP [cytosol] + L-Alanine [cytosol] + H+ [cytosol] + Phosphate [cytosol]
   Genes: k141_31_35 or k141_6_117 or (k141_6_117 and k141_7_41)

28. L-alanine transport in via proton symport (periplasm)
   L-Alanine [periplasm] + H+ [periplasm] -> L-Alanine [cytosol] + H+ [cytosol]
   Genes: k141_13_260

29. Ampicilin transport  periplasm
   Ampicillin [periplasm] -> Ampicillin [cytosol]

30. L-arabinose transport via proton symport (periplasm)
   L-Arabinose [periplasm] + H+ [periplasm] -> L-Arabinose [cytosol] + H+ [cytosol]
   Genes: k141_24_6

31. Arginine/agmatine antiport (periplasm)
   Agmatine [cytosol] + L-Arginine [periplasm] <-> Agmatine [periplasm] + L-Arginine [cytosol]

32. L-arginine transport via ABC system (periplasm), EC 3.6.3.21
   L-Arginine [periplasm] + ATP [cytosol] + H2O [cytosol] -> ADP [cytosol] + L-Arginine [cytosol] + H+ [cytosol] + Phosphate [cytosol]
   Genes: k141_5_6

33. L-aspartate transport via ABC system (periplasm), EC 3.6.3.21
   L-Aspartate [periplasm] + ATP [cytosol] + H2O [cytosol] -> ADP [cytosol] + L-Aspartate [cytosol] + H+ [cytosol] + Phosphate [cytosol]
   Genes: k141_5_6 or k141_6_119

34. L-aspartate uptake via facillitated diffusion
   L-Aspartate [periplasm] <-> L-Aspartate [cytosol]
   Genes: k141_40_19

35. Succinate:aspartate antiporter (periplasm)
   L-Aspartate [periplasm] + Succinate [cytosol] <-> L-Aspartate [cytosol] + Succinate [periplasm]
   Genes: k141_38_13

36. Succinate transport via diffusion in (periplasm)
   Succinate [periplasm] <-> Succinate [cytosol]
   Genes: k141_40_19

37. Succinate:fumarate antiporter (periplasm)
   Fumarate [periplasm] + Succinate [cytosol] <-> Fumarate [cytosol] + Succinate [periplasm]
   Genes: k141_38_13

38. Fumarate transport via diffusion in (periplasm)
   Fumarate [periplasm] <-> Fumarate [cytosol]
   Genes: k141_40_19

39. Succintate transport via proton symport (3 H) (periplasm)
   3 H+ [periplasm] + Succinate [periplasm] -> 3 H+ [cytosol] + Succinate [cytosol]
   Genes: k141_38_13

40. Succinate:malate antiporter (periplasm)
   L-Malate [periplasm] + Succinate [cytosol] <-> L-Malate [cytosol] + Succinate [periplasm]
   Genes: k141_38_13

41. Succinate:D-tartrate antiporter (periplasm)
   Succinate [cytosol] + D-tartrate [periplasm] <-> Succinate [periplasm] + D-tartrate [cytosol]
   Genes: k141_38_13

42. D Tartrate facilitated transport periplasm
   D-tartrate [periplasm] <-> D-tartrate [cytosol]
   Genes: k141_26_72

43. L-asparate transport via proton symport (3 H) (periplasm)
   L-Aspartate [periplasm] + 3 H+ [periplasm] -> L-Aspartate [cytosol] + 3 H+ [cytosol]
   Genes: k141_38_13

44. Calcium transport via ABC system (periplasm), EC 3.6.3.8
   ATP [cytosol] + Calcium [periplasm] + H2O [cytosol] -> ADP [cytosol] + Calcium [cytosol] + H+ [cytosol] + Phosphate [cytosol]
   Genes: k141_48_81

45. Choline transport via ABC system (periplasm)
   ATP [cytosol] + Choline [periplasm] + H2O [cytosol] -> ADP [cytosol] + Choline [cytosol] + H+ [cytosol] + Phosphate [cytosol]
   Genes: k141_9_71 or (k141_9_70 and k141_9_71)

46. Chloramphenicol transport via diffusion  periplasm to cytosol
   Chloramphenicol [periplasm] -> Chloramphenicol [cytosol]

47. CO2 transporter via diffusion (periplasm)
   CO2 [periplasm] <-> CO2 [cytosol]
   Genes: none (spontaneous)

48. L-carnitine transport via ABC system (periplasm)
   ATP [cytosol] + L-Carnitine [periplasm] + H2O [cytosol] -> ADP [cytosol] + L-Carnitine [cytosol] + H+ [cytosol] + Phosphate [cytosol]
   Genes: k141_9_71 or (k141_9_70 and k141_9_71)

49. Crotonobetaine transport via ABC system (periplasm)
   ATP [cytosol] + Crotonobetaine [periplasm] + H2O [cytosol] -> ADP [cytosol] + Crotonobetaine [cytosol] + H+ [cytosol] + Phosphate [cytosol]
   Genes: k141_9_70 and k141_9_71

50. Cronobetaine outward transport (H+ antiport)
   Crotonobetaine [periplasm] + H+ [periplasm] <-> Crotonobetaine [cytosol] + H+ [cytosol]

51. Copper transport via ABC system (periplasm), EC 3.6.3.4
   ATP [cytosol] + Copper [periplasm] + H2O [cytosol] -> ADP [cytosol] + Copper [cytosol] + H+ [cytosol] + Phosphate [cytosol]
   Genes: k141_10_10 or k141_12_41 or k141_40_110

52. Cytidine transport in via proton symport (periplasm)
   Cytidine [periplasm] + H+ [periplasm] -> Cytidine [cytosol] + H+ [cytosol]
   Genes: k141_13_166

53. Co transport via diffusion (periplasm to cytosol)
   Carbon monoxide [periplasm] <-> Carbon monoxide [cytosol]
   Genes: none (spontaneous)

54. Deoxyadenosine transport in via proton symport (periplasm)
   Deoxyadenosine [periplasm] + H+ [periplasm] -> Deoxyadenosine [cytosol] + H+ [cytosol]
   Genes: k141_13_166

55. D-alanine transport via ABC peptide transporter
   D-Alanine [periplasm] + ATP [cytosol] + H2O [cytosol] -> ADP [cytosol] + D-Alanine [cytosol] + H+ [cytosol] + Phosphate [cytosol]

56. D-arabinose transport via proton symport (periplasm)
   D Arabinose [periplasm] + H+ [periplasm] -> D Arabinose [cytosol] + H+ [cytosol]
   Genes: k141_24_6

57. Deoxycytidine transport in via proton symport (periplasm)
   Deoxycytidine [periplasm] + H+ [periplasm] -> Deoxycytidine [cytosol] + H+ [cytosol]
   Genes: k141_13_166

58. Deoxyguanosine transport in via proton symport (periplasm)
   Deoxyguanosine [periplasm] + H+ [periplasm] -> Deoxyguanosine [cytosol] + H+ [cytosol]
   Genes: k141_13_166

59. Deoxyinosine transport in via proton symport (periplasm)
   Deoxyinosine [periplasm] + H+ [periplasm] -> Deoxyinosine [cytosol] + H+ [cytosol]
   Genes: k141_13_166

60. Deoxy D ribose transport via proton symport periplasm
   Deoxyribose [periplasm] + H+ [periplasm] -> Deoxyribose [cytosol] + H+ [cytosol]
   Genes: k141_71_83

61. Deoxyuridine transport in via proton symport (periplasm)
   Deoxyuridine [periplasm] + H+ [periplasm] -> Deoxyuridine [cytosol] + H+ [cytosol]
   Genes: k141_13_166

62. 1-deoxy-d-xyluose transport
   1-deoxy-D-xylulose [periplasm] + H+ [periplasm] -> 1-deoxy-D-xylulose [cytosol] + H+ [cytosol]

63. D-lactate transport via proton symport (periplasm)
   H+ [periplasm] + D-Lactate [periplasm] -> H+ [cytosol] + D-Lactate [cytosol]
   Genes: k141_35_32

64. Fatty-acid--CoA ligase (butanoate transport via vectoral Co-A coupling)
   ATP [cytosol] + Butyrate (n-C4:0) [periplasm] + Coenzyme A [cytosol] + H+ [periplasm] -> AMP [cytosol] + Butanoyl-CoA [cytosol] + H+ [cytosol] + Diphosphate [cytosol]
   Genes: k141_45_15

65. Fatty-acid--CoA ligase (isovalerate transport via vectoral Co-A coupling)
   3-Methylbutanoic acid [periplasm] + ATP [cytosol] + Coenzyme A [cytosol] + H+ [periplasm] -> AMP [cytosol] + H+ [cytosol] + Isovaleryl-CoA [cytosol] + Diphosphate [cytosol]
   Genes: k141_45_15

66. Fatty-acid--CoA ligase (pentanoate / valerate transport via vectoral Co-A coupling)
   ATP [cytosol] + Coenzyme A [cytosol] + H+ [periplasm] + Pentanoate [periplasm] -> AMP [cytosol] + H+ [cytosol] + Diphosphate [cytosol] + Pentanoyl-CoA [cytosol]
   Genes: k141_45_15 or k141_48_249 or k141_5_96

67. Formaldehyde transport via diffusion (periplasm)
   Formaldehyde [periplasm] <-> Formaldehyde [cytosol]
   Genes: none (spontaneous)

68. Iron (III) transport via ABC system (GTP) (periplasm)
   Iron (Fe3+) [periplasm] + GTP [cytosol] + H2O [cytosol] -> Iron (Fe3+) [cytosol] + GDP [cytosol] + H+ [cytosol] + Phosphate [cytosol]
   Genes: k141_26_83

69. Enterochelin transport2 via ABC system periplasm
   ATP [cytosol] + Enterochelin [cytosol] + H2O [cytosol] -> ADP [cytosol] + Enterochelin [periplasm] + H+ [cytosol] + Phosphate [cytosol]
   Genes: k141_71_106

70. Fructose transport via PEP:Pyr PTS (f6p generating) (periplasm)
   D-Fructose [periplasm] + Phosphoenolpyruvate [cytosol] -> D-Fructose 6-phosphate [cytosol] + Pyruvate [cytosol]
   Genes: k141_65_2

71. D-fructose transport via PEP:Pyr PTS (periplasm)
   D-Fructose [periplasm] + Phosphoenolpyruvate [cytosol] -> D-Fructose 1-phosphate [cytosol] + Pyruvate [cytosol]
   Genes: k141_65_2

72. L-fucose transport via proton symport (periplasm)
   L-Fucose [periplasm] + H+ [periplasm] -> L-Fucose [cytosol] + H+ [cytosol]
   Genes: k141_71_83

73. Fumarate transport via proton symport (3 H) (periplasm)
   Fumarate [periplasm] + 3 H+ [periplasm] -> Fumarate [cytosol] + 3 H+ [cytosol]
   Genes: k141_38_13

74. D-galactarte transport via proton symport, reversible (periplasm)
   D-Galactarate [periplasm] + H+ [periplasm] -> D-Galactarate [cytosol] + H+ [cytosol]
   Genes: k141_2_12 or k141_40_73

75. Galactitol transport via PEP:Pyr PTS (periplasm)
   Galactitol [periplasm] + Phosphoenolpyruvate [cytosol] -> Galactitol 1-phosphate [cytosol] + Pyruvate [cytosol]
   Genes: k141_65_2

76. D-galactose transport via ABC system (periplasm), EC 3.6.3.17
   ATP [cytosol] + D-Galactose [periplasm] + H2O [cytosol] -> ADP [cytosol] + D-Galactose [cytosol] + H+ [cytosol] + Phosphate [cytosol]
   Genes: k141_7_41

77. D-galactose transport in via proton symport (periplasm)
   D-Galactose [periplasm] + H+ [periplasm] -> D-Galactose [cytosol] + H+ [cytosol]
   Genes: k141_24_6

78. D-glucuronate transport via proton symport, reversible (periplasm)
   D-Glucuronate [periplasm] + H+ [periplasm] -> D-Glucuronate [cytosol] + H+ [cytosol]
   Genes: k141_15_104 or k141_2_12

79. D-glucose transport via PEP:Pyr PTS (periplasm)
   D-Glucose [periplasm] + Phosphoenolpyruvate [cytosol] -> D-Glucose 6-phosphate [cytosol] + Pyruvate [cytosol]
   Genes: k141_65_2

80. D-glucose transport in via proton symport (periplasm)
   D-Glucose [periplasm] + H+ [periplasm] -> D-Glucose [cytosol] + H+ [cytosol]
   Genes: k141_12_173 or k141_24_6

81. L-glutamine transport via ABC system (periplasm), EC 3.6.3.21
   ATP [cytosol] + L-Glutamine [periplasm] + H2O [cytosol] -> ADP [cytosol] + L-Glutamine [cytosol] + H+ [cytosol] + Phosphate [cytosol]
   Genes: k141_5_6

82. 4-aminobutyrate/glutamate antiport (periplasm)
   4-Aminobutanoate [cytosol] + L-Glutamate [periplasm] <-> 4-Aminobutanoate [periplasm] + L-Glutamate [cytosol]
   Genes: k141_5_34

83. L-glutamate transport via ABC system (periplasm), EC 3.6.3.21
   ATP [cytosol] + L-Glutamate [periplasm] + H2O [cytosol] -> ADP [cytosol] + L-Glutamate [cytosol] + H+ [cytosol] + Phosphate [cytosol]
   Genes: k141_5_6 or k141_6_119

84. Glycolate transport via proton symport, reversible (periplasm)
   Glycolate [periplasm] + H+ [periplasm] -> Glycolate [cytosol] + H+ [cytosol]
   Genes: k141_35_32

85. Glycerol transport via channel (periplasm)
   Glycerol [cytosol] <-> Glycerol [periplasm]
   Genes: none (spontaneous)

86. Glycine transport via facillitated diffusion
   Glycine [cytosol] <-> Glycine [periplasm]

87. Guanosine transport in via proton symport (periplasm)
   Guanosine [periplasm] + H+ [periplasm] -> Guanosine [cytosol] + H+ [cytosol]
   Genes: k141_13_166

88. Glutathione export via ABC system (cytoplasm to periplasm)
   ATP [cytosol] + Reduced glutathione [cytosol] + H2O [cytosol] -> ADP [cytosol] + Reduced glutathione [periplasm] + H+ [cytosol] + Phosphate [cytosol]
   Genes: k141_55_8 or k141_71_106 or (k141_55_8 and k141_70_12)

89. H2O transport via diffusion (periplasm)
   H2O [periplasm] <-> H2O [cytosol]
   Genes: none (spontaneous)

90. Hydrogen transport diffusion (periplasm)
   Hydrogen [periplasm] <-> Hydrogen [cytosol]
   Genes: (k141_70_14 and k141_70_15 and k141_70_16) (can also be spontaneous)

91. Mercury  Hg2  transport via diffusion  periplasm to cytoplasm
   Mercury charged 2 [periplasm] -> Mercury charged 2 [cytosol]

92. L-histidine transport via ABC system (periplasm), EC 3.6.3.21
   ATP [cytosol] + H2O [cytosol] + L-Histidine [periplasm] -> ADP [cytosol] + H+ [cytosol] + L-Histidine [cytosol] + Phosphate [cytosol]
   Genes: k141_31_35 or k141_5_6

93. L-isoleucine transport via ABC system (periplasm)
   ATP [cytosol] + H2O [cytosol] + L-Isoleucine [periplasm] -> ADP [cytosol] + H+ [cytosol] + L-Isoleucine [cytosol] + Phosphate [cytosol]
   Genes: k141_5_6 or k141_6_117 or (k141_31_35 and k141_6_117) or (k141_6_117 and k141_7_41)

94. Indole transport via proton symport, irreversible (periplasm)
   H+ [periplasm] + Indole [periplasm] -> H+ [cytosol] + Indole [cytosol]
   Genes: k141_39_45 or k141_69_149 or (k141_39_45 and k141_70_25) or (k141_60_39 and k141_69_149)

95. Inosine transport in via proton symport (periplasm)
   H+ [periplasm] + Inosine [periplasm] -> H+ [cytosol] + Inosine [cytosol]
   Genes: k141_13_166

96. L-alanyl-L-glutamate transport in via proton symport (periplasm)
   L-alanine-L-glutamate [periplasm] + H+ [periplasm] -> L-alanine-L-glutamate [cytosol] + H+ [cytosol]
   Genes: k141_13_260 or k141_7_66

97. L-leucine transport via ABC system (periplasm)
   ATP [cytosol] + H2O [cytosol] + L-Leucine [periplasm] -> ADP [cytosol] + H+ [cytosol] + L-Leucine [cytosol] + Phosphate [cytosol]
   Genes: k141_31_35 or k141_5_6 or k141_6_117 or (k141_31_35 and k141_6_117) or (k141_6_117 and k141_7_41)

98. L-Lyxose transport via proton symport (periplasm)
   H+ [periplasm] + L-Lyxose [periplasm] -> H+ [cytosol] + L-Lyxose [cytosol]
   Genes: k141_5_60

99. L-lactate reversible transport via proton symport (periplasm)
   H+ [periplasm] + L-Lactate [periplasm] -> H+ [cytosol] + L-Lactate [cytosol]
   Genes: k141_35_32

100. Maltohexaose transport via ABC system (periplasm)
   ATP [cytosol] + H2O [cytosol] + Maltohexaose [periplasm] -> ADP [cytosol] + H+ [cytosol] + Maltohexaose [cytosol] + Phosphate [cytosol]
   Genes: k141_20_30 or k141_62_14

101. Maltose transport via ABC system (periplasm), EC 3.6.3.19
   ATP [cytosol] + H2O [cytosol] + Maltose [periplasm] -> ADP [cytosol] + H+ [cytosol] + Maltose [cytosol] + Phosphate [cytosol]
   Genes: k141_20_30 or k141_62_14

102. Maltose transport via PEP:Pyr PTS (periplasm)
   Maltose [periplasm] + Phosphoenolpyruvate [cytosol] -> Maltose 6'-phosphate [cytosol] + Pyruvate [cytosol]
   Genes: k141_65_2

103. Malate transport via proton symport (3 H) (periplasm)
   3 H+ [periplasm] + L-Malate [periplasm] -> 3 H+ [cytosol] + L-Malate [cytosol]
   Genes: k141_38_13

104. 2-O-alpha-mannosyl-D-glycerate transport via PEP:Pyr PTS (periplasm)
   2(alpha-D-Mannosyl)-D-glycerate [periplasm] + Phosphoenolpyruvate [cytosol] -> 2(alpha-D-Mannosyl-6-phosphate)-D-glycerate [cytosol] + Pyruvate [cytosol]
   Genes: k141_65_2

105. D-mannose transport via PEP:Pyr PTS (periplasm)
   D-Mannose [periplasm] + Phosphoenolpyruvate [cytosol] -> D-Mannose 6-phosphate [cytosol] + Pyruvate [cytosol]
   Genes: k141_65_2

106. Melibiose transport in via symport (periplasm)
   H+ [periplasm] + Melibiose [periplasm] -> H+ [cytosol] + Melibiose [cytosol]
   Genes: k141_15_78

107. Methanol reversible transport via diffusion (periplasm)
   Methanol [periplasm] <-> Methanol [cytosol]
   Genes: none (spontaneous)

108. 1-O-methyl-Beta-D-glucuronate transport via proton symport (periplasm)
   H+ [periplasm] + 1-O-methyl-Beta-D-glucuronate [periplasm] -> H+ [cytosol] + 1-O-methyl-Beta-D-glucuronate [cytosol]
   Genes: k141_15_78

109. L-methionine transport via ABC system (periplasm)
   ATP [cytosol] + H2O [cytosol] + L-Methionine [periplasm] -> ADP [cytosol] + H+ [cytosol] + L-Methionine [cytosol] + Phosphate [cytosol]
   Genes: k141_19_49 or k141_5_6 or k141_8_27 or (k141_19_49 and k141_7_12) or (k141_5_6 and k141_7_12)

Subsystem: Transport, Inner Membrane